Clostridium_ramosum (ChildrenGutMicrobialGEMs): Thiamine metabolism
Organism: an organism that the file does not name
7 reactions.

1. 1-Deoxy-D-xylulose-5-phosphate pyruvate-lyase (carboxylating), EC 2.2.1.7
   H+ + Glyceraldehyde3-phosphate + Pyruvate -> CO2 + 1-deoxy-D-xylulose5-phosphate  (cytosol)

2. ATP:4-amino-5-hydroxymethyl-2-methylpyrimidine 5-phosphotransferase, EC 2.7.1.49
   ATP + Toxopyrimidine <-> ADP + 4-Amino-5-phosphomethyl-2-methylpyrimidine  (cytosol)

3. ATP:4-amino-2-methyl-5-phosphomethylpyrimidine phosphotransferase, EC 2.7.4.7
   ATP + 4-Amino-5-phosphomethyl-2-methylpyrimidine <-> ADP + 4-Amino-2-methyl-5-diphosphomethylpyrimidine  (cytosol)

4. 2-Methyl-4-amino-5-hydroxymethylpyrimidine-diphosphate:4-methyl-5-, EC 2.5.1.3
   H+ + 4-Methyl-5--2-phosphoethyl-thiazole + 4-Amino-2-methyl-5-diphosphomethylpyrimidine <-> PPi + Thiamine phosphate  (cytosol)

5. ATP:thiamin-phosphate phosphotransferase, EC 2.7.4.16
   ATP + Thiamine phosphate -> ADP + TPP  (cytosol)
   Genes: unknown gene

6. ATP:thiamin pyrophosphotransferase, EC 2.7.6.2
   ATP + Thiamin <-> AMP + TPP  (cytosol)

7. ATP:4-methyl-5-(2-hydroxyethyl)-thiazole 2-phosphotransferase, EC 2.7.1.50
   ATP + 4-Methyl-5--2-hydroxyethyl-thiazole <-> ADP + 4-Methyl-5--2-phosphoethyl-thiazole  (cytosol)